Prokaryote_Universal (emmamglass/reconstructor): Reactions with no subsystem (part 1 of 42)
Organism: an organism or community that the file does not name
10670 reactions.

reaction | equation | compartment | EC | gene rule | PMID
GTP:GTP guanylyltransferase | 2 GTP <-> PPi + H+ + GppppG | cytosol | 2.7.7.45 | - | -
Gp4G hydrolase | H2O + GppppG <-> 2 GDP | cytosol | - | - | -
5',5'''-P-1,P-4-Tetraphosphate Phosphorylase | GDP + GTP <-> Phosphate + H+ + GppppG | cytosol | - | - | -
GTP-GTP guanylyltransferase | 2 GTP <-> PPi + H+ + GppppG | cytosol | 2.7.7.45 | - | -
GTP-GTP guanylyltransferase | 2 GTP <-> PPi + H+ + GppppG | cytosol | 2.7.7.45 | - | -
2-Nitropropane:oxygen 2-oxidoreductase | O2 + 2 2-Nitropropane <-> 2 Nitrite + 2 Acetone | cytosol | 1.13.11.32 | - | -
rxn00574 | H2O + Nitrite <-> 3 H+ + Nitrate | cytosol | - | - | -
Ferrocytochrome:nitrate oxidoreductase | 3 H+ + Nitrate + Ferrocytochrome <-> H2O + Nitrite + Ferricytochrome | cytosol | 1.9.6.1 | - | -
3-aci-Nitropropanoate:oxygen oxidoreductase | H2O2 + Nitrite + 3-Oxopropanoate <-> H2O + O2 + H+ + 3-aci-Nitropropanoate | cytosol | 1.7.3.5 | - | -
Nitrite:(acceptor) oxidoreductase | H+ + Nitrate + QH2 <-> H2O + Nitrite + Q | cytosol | 1.7.99.4 | - | -
NTRARz | H+ + Nitrate + trdrd <-> H2O + Nitrite + trdox | cytosol | - | - | -
rxn11160 | H+ + Nitrate + Menaquinol <-> H2O + Nitrite + mql7 | cytosol | - | - | -
2-nitropropane dioxygenase | 0.5 O2 + 2-Nitropropane <-> Nitrite + Acetone | cytosol | - | - | -
Nitrite:(Acceptor) Oxidoreductase | H+ + Nitrate + QH2 <-> H2O + Nitrite + Q | cytosol | 1.7.99.4 | - | -
nitrite Reductase (Ubiquinole-8, periplasm) | H+ + Nitrite + 3 Ubiquinol-8 -> 2 H2O + NH3 + 3 Ubiquinone-8 | cytosol | - | - | -
nitrite Reductase (Menaquinole-8, periplasm) | H+ + Nitrite + 3 Menaquinol 8 -> 2 H2O + NH3 + 3 Menaquinone 8 | cytosol | - | - | -
L-aspartate oxidase | L-Aspartate + Menaquinone 8 <-> Iminoaspartate + Menaquinol 8 | cytosol | - | - | -
Aspartate oxidase | FADH2 + Iminoaspartate -> FAD + L-Aspartate | cytosol | - | - | -
Glycine:oxaloacetate aminotransferase | Oxaloacetate + Glycine <-> Glyoxalate + L-Aspartate | cytosol | 2.6.1.35 | - | -
glycine:NAD+ oxidoreductase (deaminating) | H2O + NAD + Glycine <-> NADH + NH3 + Glyoxalate + H+ | cytosol | 1.4.1.1, 1.4.1.10 | - | -
L-Methionine:glyoxylate aminotransferase | Glyoxalate + L-Methionine <-> Glycine + 4-methylthio 2-oxobutyrate | cytosol | 2.6.1.73 | - | -
Acetyl-CoA:glycine C-acetyltransferase | Acetyl-CoA + Glycine <-> CoA + 2-Amino-acetoacetate | cytosol | 2.3.1.29 | - | -
rxn11130 | NAD + L-Threonine <-> NADH + H+ + 2-Amino-acetoacetate | cytosol | - | - | -
Guanidinoacetate amidohydrolase | H2O + Glycocyamine <-> Glycine + Urea | cytosol | 3.5.3.2 | - | -
Succinyl-CoA:glycine C-succinyl-transferase(decarboxylating) | Glycine + Succinyl-CoA <-> CoA + 2-Amino-3-oxoadipate | cytosol | 2.3.1.37 | - | -
Succinyl-CoA:glycine C-succinyl-transferase(decarboxylating) | H+ + 2-Amino-3-oxoadipate -> CO2 + 5-Aminolevulinate | cytosol | 2.3.1.37 | - | -
rxn01264 | Glycine + Niacin <-> H2O + Nicotinurate | cytosol | - | - | -
L-Threo-3-Phenylserine Benzaldehyde-Lyase (Glycine-Forming) | L-threo-3-Phenylserine <-> Glycine + Benzaldehyde | cytosol | 4.1.2.26 | - | -
L-Kynurenine:glyoxylote aminotransferase (cyclizing) | Glyoxalate + L-Kynurenine <-> Glycine + 4-(2-Aminophenyl)-2,4-dioxobutanoate | cytosol | 2.6.1.63 | - | -
N-Benzyloxycarbonylglycine urethanehydrolase | H2O + H+ + N-CBZ-glycine <-> CO2 + Glycine + Phenylcarbinol | cytosol | 3.5.1.58 | - | -
Aromatic-amino-acid:glyoxylate aminotransferase | Glyoxalate + Aromatic amino acid <-> Glycine + Aromatic oxo acid | cytosol | 2.6.1.60 | - | -
N-Feruloylglycine amidohydrolase | H2O + N-Feruloylglycine <-> Glycine + Ferulate | cytosol | 3.5.1.71 | - | -
Glycodeoxycholate amidohydrolase | H2O + Glycodeoxycholate <-> Glycine + Deoxycholate | cytosol | 3.5.1.24 | - | -
Chenodeoxyglycocholoyl-CoA:glycine N-choloyltransferase | Glycine + Chenodeoxyglycocholoyl-CoA <-> CoA + 2 H+ + Chenodeoxyglycocholate | cytosol | 2.3.1.65 | - | -
3'-Phosphoadenylyl-Sulfate:Glycochenodeoxycholate 7-Sulfotransferase | 3-phosphoadenylylsulfate + Chenodeoxyglycocholate <-> Adenosine 3-5-bisphosphate + H+ + Glycochenodeoxycholate 7-sulfate | cytosol | 2.8.2.34 | - | -
Adenosine 3',5'-Bisphosphate 3'-Phosphohydrolase | H2O + Adenosine 3-5-bisphosphate -> Phosphate + AMP | cytosol | 3.1.3.7 | - | -
3'-Phosphoadenylylsulfate:cortisol 21-sulfotransferase | 3-phosphoadenylylsulfate + Cortisol <-> Adenosine 3-5-bisphosphate + H+ + Cortisol 21-sulfate | cytosol | 2.8.2.18 | - | -
3'-Phosphoadenylylsulfate:phenolic-steroid sulfotransferase | 3-phosphoadenylylsulfate + Phenolic steroid <-> Adenosine 3-5-bisphosphate + H+ + Steroid O-sulfate | cytosol | 2.8.2.15 | - | -
3'-Phosphoadenylylsulfate:taurolithocholate sulfotransferase | 3-phosphoadenylylsulfate + Taurolithocholate <-> Adenosine 3-5-bisphosphate + H+ + Taurolithocholate sulfate | cytosol | 2.8.2.14 | - | -
3'-phosphoadenylyl-sulfate:glycolithocholate sulfotransferase | 3-phosphoadenylylsulfate + Glycolithocholate <-> Adenosine 3-5-bisphosphate + H+ + Sulfoglycolithocholate | cytosol | 2.8.2.14 | - | -
3'-phosphoadenylyl-sulfate:glycochenodeoxycholate 7-sulfotransferase | 3-phosphoadenylylsulfate + Glycochenodeoxycholate <-> Adenosine 3-5-bisphosphate + H+ + Glycochenodeoxycholate 7-sulfate | cytosol | 2.8.2.34 | - | -
3'-Phosphoadenylyl-Sulfate:Alcohol Sulfotransferase | 3-phosphoadenylylsulfate + Alcohol <-> Adenosine 3-5-bisphosphate + H+ + Alkyl sulfate | cytosol | 2.8.2.2 | - | -
3'-Phosphoadenylylsulfate:thiol S-sulfotransferase | 3-phosphoadenylylsulfate + Thiol <-> Adenosine 3-5-bisphosphate + H+ + S-Alkyl thiosulfate | cytosol | 2.8.2.16 | - | -
3'-Phosphoadenylylsulfate:chondroitin 4'-sulfotransferase | 3-phosphoadenylylsulfate + Chondroitin <-> Adenosine 3-5-bisphosphate + H+ + Chondroitin 4-sulfate | cytosol | 2.8.2.5 | - | -
3'-Phosphoadenylylsulfate:chondroitin 6'-sulfotransferase | 3-phosphoadenylylsulfate + Chondroitin <-> Adenosine 3-5-bisphosphate + H+ + Chondroitin 6-sulfate | cytosol | 2.8.2.17, 2.8.2.33 | - | -
3'-Phosphoadenylylsulfate:protein-tyrosine O-sulfotransferase | 3-phosphoadenylylsulfate + Protein tyrosine <-> Adenosine 3-5-bisphosphate + H+ + Protein tyrosine-O-sulfate | cytosol | 2.8.2.20 | - | -
3'-Phosphoadenylylsulfate:amine N-sulfotransferase | 3-phosphoadenylylsulfate + Amine <-> Adenosine 3-5-bisphosphate + H+ + Sulfamate | cytosol | 2.8.2.3 | - | -
3'-Phosphoadenylylsulfate:Triglucosyl-1-O-Alkyl-2-O-Acylglycerol 6-Sulfotransferase | 3-phosphoadenylylsulfate + alpha-D-Glucosyl-1,6-alpha-D-glucosyl-1,6-alpha-D-glucosyl-1,3-1-O- alkyl-2-O-acylglycerol <-> Adenosine 3-5-bisphosphate + H+ + 6-Sulfo-alpha-D-glucosyl-1,6-alpha-D-glucosyl-1,6-alpha-D-glucosyl- 1,3-1-O-alkyl-2-O-acylglycerol | cytosol | 2.8.2.19 | - | -
3'-Phosphoadenylyl-Sulfate:[Heparan Sulfate]-Glucosamine 3-Sulfotransferase | 3-phosphoadenylylsulfate + Heparan sulfate alpha-D-glucosaminide <-> Adenosine 3-5-bisphosphate + H+ + [Heparan sulfate]-glucosamine 3-sulfate | cytosol | 2.8.2.23, 2.8.2.29, 2.8.2.30 | - | -
3'-Phosphoadenylyl-Sulfate:5Alpha-Cholan-3Alpha,7Alpha,12Alpha,24-Tetrol Sulfotransferase | 3-phosphoadenylylsulfate + Petromyzonol <-> Adenosine 3-5-bisphosphate + H+ + Petromyzonol 24-sulfate | cytosol | 2.8.2.31 | - | -
3'-phosphoadenosine 5'-phosphosulfate:5beta-scymnol sulfotransferase | 3-phosphoadenylylsulfate + Scymnol <-> Adenosine 3-5-bisphosphate + H+ + 5beta-Scymnol sulfate | cytosol | 2.8.2.32 | - | -
phosphoadenylyl-sulfate reductase (glutaredoxin) | 3-phosphoadenylylsulfate + glutaredoxin (reduced) <-> Adenosine 3-5-bisphosphate + H+ + Sulfite + glutaredoxin (oxidized) | cytosol | 1.8.4.8 | - | -
trehalose sulfotransferase | 3-phosphoadenylylsulfate + TRHL <-> Adenosine 3-5-bisphosphate + H+ + trehalose 2 sulfate | cytosol | - | - | -
3',5'-bisphosphate nucleotidase (EC 3.1.3.7) | H2O + Adenosine 3-5-bisphosphate -> Phosphate + AMP | cytosol | 3.1.3.7 | - | -
rxn11637 | NADPH + 3'-Phosphoadenylylselenate <-> NADP + Adenosine 3-5-bisphosphate + H+ + Selenite | cytosol | - | - | -
3'-phosphoadenylyl-sulfate:[heparan sulfate]-glucosamineN-sulfotransferase | 3-phosphoadenylylsulfate + [Heparan sulfate]-glucosamine <-> Adenosine 3-5-bisphosphate + 2 H+ + [Heparan sulfate]-N-sulfoglucosamine | cytosol | 2.8.2.8 | - | -
3'-phosphoadenylyl-sulfate:desulfoglucosinolate sulfotransferase | 3-phosphoadenylylsulfate + Desulfoglucosinolate <-> Adenosine 3-5-bisphosphate + H+ + Glucosinolate | cytosol | 2.8.2.- | - | -
3'-phosphoadenylyl-sulfate:triglucosyl-1-O-alkyl-2-O-acylglycerol 6-sulfotransferase | 3-phosphoadenylylsulfate + ALPHA-D-GLUCOSYL-ETCETERA-ACYLGLYCEROL <-> Adenosine 3-5-bisphosphate + H+ + 6-SULFO-ALPHA-ETCETERA-ACYLGLYCEROL | cytosol | 2.8.2.19 | - | -
Steroid Sulfotransferase | 3-phosphoadenylylsulfate + Alcohols <-> Adenosine 3-5-bisphosphate + H+ + Organo-Sulfates | cytosol | 2.8.2.2 | - | -
3'-phosphoadenosine-5'-phosphosulfate-cerebroside sulfotransferase | 3-phosphoadenylylsulfate + A-GALACTOSYLCERAMIDE <-> Adenosine 3-5-bisphosphate + H+ + Sulfatide | cytosol | 2.8.2.11 | - | -
3'-phosphoadenylyl-sulfate:protein-tyrosine O-sulfotransferase | 3-phosphoadenylylsulfate + Protein-Tyrosines <-> Adenosine 3-5-bisphosphate + H+ + L-tyrosine O-sulfate residue | cytosol | 2.8.2.20 | - | -
3'-phosphoadenylyl-sulfate:protein-tyrosine O-sulfotransferase | 3-phosphoadenylylsulfate + Protein-Tyrosines <-> Adenosine 3-5-bisphosphate + H+ + L-tyrosine O-sulfate residue | cytosol | 2.8.2.20 | - | -
RXN-10674 | CoA + Apo-AsbD-Proteins <-> Adenosine 3-5-bisphosphate + H+ + Holo-AsbD-Proteins | cytosol | - | - | -
RXN-10869 | 3-phosphoadenylylsulfate + (22R,23R)-28-homobrassinolide <-> Adenosine 3-5-bisphosphate + H+ + (22R,23R)-28-homobrassinolide 22-sulfate | cytosol | - | - | -
RXN-10874 | 3-phosphoadenylylsulfate + (22R,23R)-28-homocastasterone <-> Adenosine 3-5-bisphosphate + H+ + (22R,23R)-28-homocastasterone 22-O-sulfate | cytosol | - | - | -
RXN-10880 | 3-phosphoadenylylsulfate + 24-epicathasterone <-> Adenosine 3-5-bisphosphate + H+ + 24-epicathasterone-22-O-sulfate | cytosol | - | - | -
[heparan sulfate]-uronosyl-2-O-sulfotransferase | 3-phosphoadenylylsulfate + Heparan-sulfate-D-glucuronate <-> Adenosine 3-5-bisphosphate + H+ + Heparan-sulfate-GlcA2S | cytosol | 2.8.2.- | - | -
[heparan sulfate]-uronosyl-2-O-sulfotransferase | 3-phosphoadenylylsulfate + Heparan-sulfate-D-glucuronate <-> Adenosine 3-5-bisphosphate + H+ + Heparan-sulfate-GlcA2S | cytosol | 2.8.2.- | - | -
3'-phosphoadenylyl-sulfate:thiol S-sulfotransferase | 3-phosphoadenylylsulfate + Thiols <-> Adenosine 3-5-bisphosphate + H+ + S-Alkyl thiosulfate | cytosol | 2.8.2.16 | - | -
Acyl-Carrier Protein Synthase | CoA + apoprotein <-> Adenosine 3-5-bisphosphate + ACP | cytosol | 2.7.8.7 | - | -
3'(2'),5'-BISPHOSPHATE-NUCLEOTIDASE-RXN | H2O + Adenosine 3-5-bisphosphate -> Phosphate + AMP | cytosol | 3.1.3.7 | - | -
R04940 | NADPH + 3'-Phosphoadenylylselenate <-> NADP + Adenosine 3-5-bisphosphate + H+ + Selenite | cytosol | - | - | -
CoA:apo-[acyl-carrier-protein] pantetheinephosphotransferase | CoA + apoprotein <-> Adenosine 3-5-bisphosphate + ACP | cytosol | 2.7.8.7 | - | -
3'-Phosphoadenylylsulfate:Amine N-Sulfotransferase | 3-phosphoadenylylsulfate + Substituted amine <-> Adenosine 3-5-bisphosphate + 2 H+ + Sulfamate | cytosol | - | - | -
3'-Phosphoadenylyl-Sulfate:Dermatan 6'-Sulfotransferase | 3-phosphoadenylylsulfate + Dermatan <-> Adenosine 3-5-bisphosphate + H+ + Dermatan 6'-sulfate | cytosol | - | - | -
3'-phosphoadenylyl-sulfate:desulfo-A47934 sulfotransferase | 3-phosphoadenylylsulfate + Desulfo-A47934 <-> Adenosine 3-5-bisphosphate + H+ + A47934 | cytosol | 2.8.2.36 | - | -
rxn41179_c | 3-phosphoadenylylsulfate + Primary-Amines <-> Adenosine 3-5-bisphosphate + 2 H+ + Sulfamates | cytosol | 2.8.2.3 | - | -
rxn42097_c | 3-phosphoadenylylsulfate + Phenols <-> Adenosine 3-5-bisphosphate + H+ + Aryl-sulfates | cytosol | - | - | -
rxn43143_c | 3-phosphoadenylylsulfate + desulfo-A47934 <-> Adenosine 3-5-bisphosphate + H+ + A47934 | cytosol | 2.8.2.36 | - | -
rxn43669_c | 3-phosphoadenylylsulfate + 1-Alkyl-2-acyl-3D-galactosyl-sn-glycerol <-> Adenosine 3-5-bisphosphate + H+ + 1-alkyl-2-acyl-3-O-beta-D-galactosyl-sn-glycerol sulphate(1-) | cytosol | - | - | -
rxn46212_c | 3-phosphoadenylylsulfate + Aliphatic-desulfoglucosinolates <-> Adenosine 3-5-bisphosphate + H+ + Aliphatic-glucosinolates | cytosol | - | - | -
rxn48514_c | H2O + Aryl-sulfates <-> Sulfate + H+ + Phenols | cytosol | 3.1.6.1 | - | -
Sulfate adenyltransferase | H2O + ATP + GTP + Sulfate <-> Phosphate + PPi + GDP + H+ + APS | cytosol | - | - | -
Amp,Sulfite:Thioredoxin-Disulfide Oxidoreductase(Adenosine-5'-Phosphosulfate-Forming) | APS + trdrd <-> AMP + H+ + Sulfite + trdox | cytosol | 1.8.4.10 | - | -
O3-Acetyl-L-Serine:Thiosulfate 2-Amino-2-Carboxyethyltransferase (Reducing, L-Cysteine-Forming) | H2S2O3 + O-Acetyl-L-serine + trdrd <-> Acetate + H+ + Sulfite + L-Cysteine + trdox | cytosol | 2.5.1.47, 2.5.1.49 | - | -
6-Acetyl-D-glucose acetylhydrolase | H2O + 6-Acetyl-D-glucose <-> D-Glucose + Acetate + H+ | cytosol | 3.1.1.33 | - | -
D-Glucose-1-phosphate:D-glucose-1-phosphate 6-phosphotransferase | 2 Glucose-1-phosphate <-> D-Glucose + D-glucose-1,6-biphosphate | cytosol | 2.7.1.41 | - | -
D-Glucose:NAD+ 1-oxidoreductase | NAD + D-Glucose <-> NADH + H+ + Gluconolactone | cytosol | 1.1.1.118, 1.1.1.121 | - | -
D-Aldose:NAD+ 1-oxidoreductase | NAD + D-Aldose <-> NADH + H+ + Gluconolactone | cytosol | 1.1.1.121 | - | -
D-Glucose:NAD+ 1-oxidoreductase | NAD + ALPHA-D-GLUCOSE <-> NADH + H+ + Gluconolactone | cytosol | 1.1.1.118 | - | -
D-Glucose:D-fructose oxidoreductase | D-Fructose + ALPHA-D-GLUCOSE <-> Gluconolactone + Sorbitol | cytosol | 1.1.99.28 | - | -
Glucose 1-Dehydrogenase | beta-D-Glucose + NAD(P)+ <-> H+ + Gluconolactone + NADH-P-OR-NOP | cytosol | 1.1.1.47 | - | -
Quinoprotein Glucose Dehydrogenase | beta-D-Glucose + Ubiquinone-8 <-> Gluconolactone + ubiquinol(8) | cytosol | 1.1.5.2 | - | -
rxn48251_c | D-Glucose + NAD(P)+ <-> H+ + Gluconolactone + NADH-P-OR-NOP | cytosol | 1.1.1.47 | - | -
16alpha-hydroxy steroid dehydrogenase | 16alpha-Hydroxysteroid + NAD(P)+ <-> H+ + 16-Oxosteroid + NADH-P-OR-NOP | cytosol | 1.1.1.147 | - | -
16alpha-Hydroxysteroid:NAD+ 16-oxidoreductase | NAD + 16alpha-Hydroxysteroid <-> NADH + H+ + 16-Oxosteroid | cytosol | 1.1.1.147 | - | -
16alpha-Hydroxysteroid:NADP+ 16-oxidoreductase | NADP + 16alpha-Hydroxysteroid <-> NADPH + H+ + 16-Oxosteroid | cytosol | 1.1.1.147 | - | -
20Alpha-Hydroxy Steroid Dehydrogenase | 17alpha,20alpha-Dihydroxypregn-4-en-3-one + NAD(P)+ <-> H+ + 17alpha-Hydroxyprogesterone + NADH-P-OR-NOP | cytosol | 1.1.1.149 | - | -
20Alpha-Hydroxy Steroid Dehydrogenase | NAD + 17alpha,20alpha-Dihydroxypregn-4-en-3-one <-> NADH + H+ + 17alpha-Hydroxyprogesterone | cytosol | 1.1.1.149 | - | -
17alpha-Hydroxypregnenolone:NADP+ 3-oxidoreductase | NADP + 17alpha-Hydroxypregnenolone <-> NADPH + H+ + 17alpha-Hydroxyprogesterone | cytosol | 1.1.1.145, 5.3.3.1 | - | -
Steroid,reduced-adrenal-ferredoxin:oxygen oxidoreductase | NADPH + O2 + H+ + 17alpha-Hydroxyprogesterone -> H2O + NADP + 21-Deoxycortisol | cytosol | 1.14.15.4 | - | -
rxn11740 | NADPH + O2 + 17alpha-Hydroxyprogesterone -> H2O + NADP + Acetate + Androstenedione | cytosol | 1.14.13.54 | - | -
Citrate Oxaloacetate-Lyase (Forming Acetate From The Pro-S Carboxymethyl Group Of Citrate) | Citrate <-> Acetate + Oxaloacetate | cytosol | 4.1.3.6 | - | -
Phenyl Acetate Acetylhydrolase | Acetate + H+ + Phenol <-> H2O + PACT | cytosol | 3.1.1.2 | - | -
Penicillin amidohydrolase | PACT + 6-Aminopenicillanate -> H2O + H+ + Penicillin G | cytosol | 3.5.1.11 | - | -
Penicillin Amidohydrolase | H2O + Penicillin G <-> 6-Aminopenicillanate + 2-phenylacetate | cytosol | - | - | -
Ampicillin Acylase | H2O + PENICILLIN <-> 6-Aminopenicillanate + Carboxylates | cytosol | 3.5.1.11 | - | -
AOR | H2O + Aldehydes + 2 Oxidized-ferredoxins <-> 3 H+ + Carboxylates + 2 Reduced-ferredoxins | cytosol | 1.2.7.5 | - | -
AOR | H2O + Aldehydes + 2 Oxidized-ferredoxins <-> 3 H+ + Carboxylates + 2 Reduced-ferredoxins | cytosol | 1.2.7.5 | - | -
ADP-dependent medium-chain-acyl-CoA hydrolase | H2O + ACYL-COA <-> CoA + H+ + Carboxylates | cytosol | 3.1.2.19, 3.1.2.20 | - | -
ADP-dependent medium-chain-acyl-CoA hydrolase | H2O + ACYL-COA <-> CoA + H+ + Carboxylates | cytosol | 3.1.2.19, 3.1.2.20 | - | -
N-Acyl-D-Glutamate Deacylase | H2O + N-Acyl-D-glutamate <-> D-Glutamate + Carboxylates | cytosol | 3.5.1.82 | - | -
N-Acyl-D-glutamate amidohydrolase | H2O + N-Acyl-D-glutamate <-> Carboxylic acid + D-Glutamate | cytosol | 3.5.1.82 | - | -
N6-Acyl-L-lysine amidohydrolase | H2O + N6-Acyl-L-lysine <-> L-Lysine + Carboxylic acid | cytosol | 3.5.1.17 | - | -
L-lysine:NAD+ oxidoreductase (deaminating, cyclizing) | NAD + L-Lysine -> NADH + NH3 + H+ + delta1-Piperideine-2-carboxylate | cytosol | 1.4.1.15 | - | -
rxn00319 | L-Lysine -> NH3 + L-Pipecolate | cytosol | 4.3.1.28 | - | -
L-Lysine-1,6-lactam lactamhydrolase | L-Lysine -> H2O + L-Lysine 1,6-lactam | cytosol | 3.5.2.11 | - | -
L-2-Amino-hexano-6-lactam racemase | L-Lysine 1,6-lactam <-> D-2-Amino-hexano-6-lactam | cytosol | 5.1.1.15 | - | -
Carbamoyl-phosphate:L-lysine carbamoyltransferase | L-Lysine + Carbamoylphosphate -> Phosphate + H+ + L-Homocitrulline | cytosol | 2.1.3.8 | - | -
Indoleacetate:L-lysine ligase (ADP-forming) | ATP + L-Lysine + Indoleacetate -> ADP + Phosphate + H+ + N6-[(Indol-3-yl)acetyl]-L-lysine | cytosol | 6.3.2.20 | - | -
LYSLG_BS | ATP + L-Lysine + 0.01 pgly_BS <-> PPi + AMP + 2 H+ + 0.01 lysylpgly_BS | cytosol | - | - | -
L-lysine:oxygen 6-oxidoreductase (deaminating) | H2O + O2 + L-Lysine <-> NH3 + H2O2 + 2-Aminoadipate 6-semialdehyde | cytosol | 1.4.3.20 | - | -
L-aminoadipate-semialdehyde dehydrogenase (NADH) | ATP + NADH + L-2-Aminoadipate <-> NAD + PPi + AMP + 2-Aminoadipate 6-semialdehyde | cytosol | - | - | -
L-aminoadipate-semialdehyde dehydrogenase (NADPH) | ATP + NADPH + L-2-Aminoadipate <-> NADP + PPi + AMP + 2-Aminoadipate 6-semialdehyde | cytosol | 1.2.1.95 | - | -
Fructoselysine phosphate deglycase | H2O + fructoselysine Phosphate <-> L-Lysine + H+ + D-glucose-6-phosphate | cytosol | - | - | -
Lysyl-tRNA synthetase | ATP + L-Lysine + tRNA(Lys) <-> PPi + AMP + H+ + L-Lysine-tRNA (Lys) | cytosol | 6.1.1.6 | - | -
Lysyl-tRNA synthetase | ATP + L-Lysine + tRNA(Lys) <-> PPi + AMP + H+ + L-Lysine-tRNA (Lys) | cytosol | 6.1.1.6 | - | -
palmitoyl-lysylphosphatidylglycerol synthesis | ATP + L-Lysine + Phosphatidylglycerol dihexadecanoyl <-> PPi + AMP + H+ + Palmitoyllysylphophatidylglycerol | cytosol | - | - | -
myristoyl-lysylphosphatidylglycerol synthesis | ATP + L-Lysine + Phosphatidylglycerol ditetradecanoyl <-> PPi + AMP + H+ + Myristoyllysylphophatidylglycerol | cytosol | - | - | -
stearoyl-lysylphosphatidylglycerol synthesis | ATP + L-Lysine + Phosphatidylglycerol dioctadecanoyl <-> PPi + AMP + H+ + Stearoyllysylphophatidylglycerol | cytosol | - | - | -
isoheptadecanoyl-lysylphosphatidylglycerol synthesis | ATP + L-Lysine + Diisoheptadecanoylphosphatidylglycerol <-> PPi + AMP + H+ + Isoheptadecanoyllysylphophatidylglycerol | cytosol | - | - | -
anteisoheptadecanoyl-lysylphosphatidylglycerol synthesis | ATP + L-Lysine + Dianteisoheptadecanoylphosphatidylglycerol <-> PPi + AMP + H+ + Anteisoheptadecanoyllysylphophatidylglycerol | cytosol | - | - | -
isotetradecanoyl-lysylphosphatidylglycerol synthesis | ATP + L-Lysine + Diisotetradecanoylphosphatidylglycerol <-> PPi + AMP + H+ + Isotetradecanoyllysylphophatidylglycerol | cytosol | - | - | -
isopentadecanoyl-lysylphosphatidylglycerol synthesis | ATP + L-Lysine + Diisopentadecanoylphosphatidylglycerol <-> PPi + AMP + H+ + Isopentadecanoyllysylphophatidylglycerol | cytosol | - | - | -
anteisopentadecanoyl-lysylphosphatidylglycerol synthesis | ATP + L-Lysine + Dianteisopentadecanoylphosphatidylglycerol <-> PPi + AMP + H+ + Anteisopentadecanoyllysylphophatidylglycerol | cytosol | - | - | -
isohexadecanoyl-lysylphosphatidylglycerol synthesis | ATP + L-Lysine + Diisohexadecanoylphosphatidylglycerol <-> PPi + AMP + H+ + Isohexadecanoyllysylphophatidylglycerol | cytosol | - | - | -
mycobactin synthesis | ATP + 2 O2 + 2 L-Lysine + L-Threonine + SALC + (R)-3-Hydroxybutanoate + Octadecenoyl-CoA <-> 5 H2O + ADP + Phosphate + CoA + CO2 + 4 H+ + Mycobactin S | cytosol | - | - | -
rxn11511 | H2O + Fructoselysine 6-phosphate <-> L-Lysine + D-glucose-6-phosphate | cytosol | 3.5.-.- | - | -
carboxymycobactin-synthesis | ATP + 2 NADP + 3 O2 + 2 L-Lysine + L-Serine + SALC + (R)-3-Hydroxybutanoate + Octanoyl-CoA <-> 5 H2O + 2 NADPH + ADP + Phosphate + CoA + CO2 + 4 H+ + carboxymycobactin-T--R8-carbon--final-carbon-is-carboxyl-group | cytosol | - | - | -
R08125 | H2O + Fructoselysine 6-phosphate <-> L-Lysine + 6-O-phosphonato-alpha-D-glucopyranose | cytosol | 3.5.-.- | - | -
L-lysine:tRNAPyl ligase (AMP-forming) | ATP + L-Lysine + PYL-tRNA <-> PPi + AMP + H+ + Lysyl-Pyl-Trnas | cytosol | 6.1.1.25 | - | -
6-N-acyl-L-lysine amidohydrolase | H2O + Acyl-L-Lysines <-> L-Lysine + Carboxylates | cytosol | 3.5.1.17 | - | -
Lysdh | NAD + L-Lysine -> NADH + NH3 + 2 H+ + delta1-Piperideine-6-L-carboxylate | cytosol | 1.4.1.18 | - | -
Lysine N-Acetyltransferase | L-Lysine + Acetylphosphate -> Phosphate + H+ + N6-acetyl-L-lysine | cytosol | 2.3.1.32 | - | -
RXN-13073 | L-Lysine + L-Arginine <-> Ornithine + Homoarginine | cytosol | - | - | -
Bezoyl-CoA:L-ornithine N-benzoyltransferase | Ornithine + 2 Benzoyl-CoA -> 2 CoA + 2 H+ + L-Ornithuric acid | cytosol | 2.3.1.127 | - | -
N5-(L-1-Carboxyethyl)-L-Ornithine:Nadp+ Oxidoreductase (L-Ornithine-Dorming) | H2O + NADP + N5-(L-1-Carboxyethyl)-L-ornithine <-> NADPH + Pyruvate + Ornithine + H+ | cytosol | 1.5.1.24 | - | -
2,3-Diaminopropanoate Ammonia-Lyase (Adding Water; Pyruvate-Forming) | H2O + H+ + 2,3-Diaminopropionate <-> 2 NH3 + Pyruvate | cytosol | 4.3.1.15 | - | -
Ctp:Pyruvate 2-O-Phosphotransferase | Pyruvate + CTP <-> Phosphoenolpyruvate + H+ + CDP | cytosol | 2.7.1.40 | - | -
Phosphoenolpyruvate phosphohydrolase | H2O + Phosphoenolpyruvate -> Phosphate + Pyruvate | cytosol | 3.1.3.60 | - | -
Utp:Pyruvate 2-O-Phosphotransferase | Pyruvate + UTP <-> UDP + Phosphoenolpyruvate + H+ | cytosol | 2.7.1.40 | - | -
Itp:Pyruvate 2-O-Phosphotransferase | Pyruvate + ITP <-> Phosphoenolpyruvate + H+ + IDP | cytosol | 2.7.1.40 | - | -
Phosphoenolpyruvate:protein-L-histidine N-pros-phosphotransferase | Phosphoenolpyruvate + Protein histidine <-> Pyruvate + Protein N-pros-phosphohistidine | cytosol | 2.7.3.9 | - | -
3-Deoxy-D-Manno-Octulosonate D-Arabinose-Lyase (Pyruvate-Forming) | KDO <-> Pyruvate + D-Arabinose | cytosol | 4.1.2.23 | - | -
N-methyl-L-alanine:NADP+ oxidoreductase (demethylating, deaminating) | H2O + NADP + N-Methyl-L-alanine <-> NADPH + Pyruvate + H+ + Methanamine | cytosol | 1.4.1.17 | - | -
Pyruvate:[Dihydrolipoyllysine-Residue Acetyltransferase]-Lipoyllysine 2-Oxidoreductase (Decarboxylating, Acceptor-Acetylating) | Pyruvate + H+ + Lipoamide -> CO2 + S-Acetyldihydrolipoamide | cytosol | 1.2.4.1 | - | -
(R)-3-Amino-2-methylpropanoate:pyruvate aminotransferase | Pyruvate + D-3-Amino-isobutanoate <-> L-Alanine + 3-Oxo-2-methylpropanoate | cytosol | 2.6.1.40 | - | -
rxn00281 | Acetyl-CoA + L-Alanine <-> CoA + 2-Amino-4-oxopentanoate | cytosol | 2.3.1.- | - | -
2-amino-4-ketopentanoate thiolase | Acetyl-CoA + D-Alanine <-> CoA + 2-Amino-4-oxopentanoate | cytosol | 2.3.1.- | - | -
L-2,4-Diaminobutanoate:pyruvate aminotransferase | Pyruvate + L-2,4-Diaminobutyrate <-> L-Alanine + L-Aspartate4-semialdehyde | cytosol | 2.6.1.46 | - | -
L-Alanine:oxomalonate aminotransferase | Pyruvate + Aminomalonate <-> L-Alanine + Oxomalonate | cytosol | 2.6.1.47 | - | -
D-Methionine:pyruvate aminotransferase | Pyruvate + D-Methionine <-> L-Alanine + 4-methylthio 2-oxobutyrate | cytosol | 2.6.1.41 | - | -
N-Acetylmuramoyl-Ala amidohydrolase | H2O + N-Acetylmuramoyl-Ala <-> L-Alanine + N-Acetyl-D-muramoate | cytosol | 3.5.1.28 | - | -
L-Alanine:2-oxo-acid aminotransferase | L-Alanine + 2-Oxo acid <-> Pyruvate + L-Amino acid | cytosol | 2.6.1.12 | - | -
2-Acetolactate pyruvate-lyase (carboxylating) | TPP + ALCTT <-> Pyruvate + 2-Hydroxyethyl-ThPP | cytosol | 2.2.1.6 | - | -
(3E)-4-(2-Carboxyphenyl)-2-Oxobut-3-Enoate 2-Carboxybenzaldehyde-Lyase | H2O + trans-2'-Carboxybenzalpyruvate <-> Pyruvate + o-Formylbenzoic acid | cytosol | 4.1.2.34 | - | -
(2S)-2-{[1-(R)-Carboxyethyl]Amino}Pentanoate Dehydrogenase (Nad+, L-Aminopentanoate-Forming) | H2O + NAD + (2S)-2-{[1-(R)-Carboxyethyl]amino}pentanoate <-> NADH + Pyruvate + H+ + L-Norvaline | cytosol | 1.5.1.28 | - | -
Pyruvate-oxime:acetone oximinotransferase | Acetone + Pyruvate oxime <-> Pyruvate + Acetoxime | cytosol | 2.6.3.1 | - | -
2-succinyl-6-hydroxy-2,4-cyclohexadiene 1-carboxylate synthase | Isochorismate + Succinatesemialdehyde-thiamindiphosphateanion <-> Pyruvate + TPP + SHCHC | cytosol | - | - | -
3-Acylpyruvate acylhydrolase | H2O + 3-Acylpyruvate <-> Pyruvate + Carboxylic acid + H+ | cytosol | 3.7.1.5 | - | -
3-Chloro-D-Alanine Chloride-Lyase (Deaminating; Pyruvate-Forming) | H2O + 3-Chloro-D-alanine <-> NH3 + Pyruvate + H+ + Cl- | cytosol | 4.5.1.2 | - | -
3-Chloro-L-Alanine Chloride-Lyase (Deaminating; Pyruvate-Forming) | NH3 + Pyruvate + H+ + Cl- <-> H2O + 3-Chloro-L-alanine | cytosol | 4.5.1.2 | - | -
3-Chloro-L-alanine chloride-lyase (adding thioglycolate) | Thioglycolate + 3-Chloro-L-alanine <-> H+ + Cl- + L-Carbocisteine | cytosol | 4.5.1.2, 4.5.1.5 | - | -
Bromochloromethane halidohydrolase | H2O + Bromochloromethane <-> Formaldehyde + 2 H+ + Cl- + HBr | cytosol | 3.8.1.1 | - | -
Erythrulose-1-Phosphate Formaldehyde-Lyase (Glycerone-Phosphate-Forming) | Erythrulose 1-phosphate <-> Formaldehyde + Glycerone-phosphate | cytosol | 4.1.2.2 | - | -
rxn00847 | Pyrroloquinoline-quinone + Methanol <-> Formaldehyde + PQQH2 | cytosol | 1.1.99.8 | - | -
2-Dehydropantoate Formaldehyde-Lyase (3-Methyl-2-Oxobutanoate-Forming) | 2-Dehydropantoate <-> Formaldehyde + 3-Methyl-2-oxobutanoate | cytosol | 2.1.2.11, 4.1.2.12 | - | -
formaldehyde:NAD+ oxidoreductase (mycothiol-formylating) | NAD + Formaldehyde + Mycothiol <-> NADH + H+ + S-Formylmycothiol | cytosol | 1.2.1.-, 1.2.1.66 | - | -
alpha,beta-Dihydroxyethyl-TPP:formaldehyde glycolaldehydetransferase | Formaldehyde + 2-(1,2-Dihydroxyethyl)-TPP <-> TPP + Glycerone | cytosol | 2.2.1.3 | - | -
Alpha-Ketoglutarate Decarboxylase | 2-Oxoglutarate + TPP + H+ <-> CO2 + Succinatesemialdehyde-thiamindiphosphateanion | cytosol | 4.1.1.71 | - | -
(S)-2-Aceto-2-hydroxybutanoate pyruvate-lyase (carboxylating) | 2-Oxobutyrate + 2-Hydroxyethyl-ThPP <-> TPP + 2-Aceto-2-hydroxybutanoate | cytosol | 2.2.1.6 | - | -
D-Xylulose-5-Phosphate:Thiamin Diphosphate Glycolaldehydetransferase | TPP + D-Xylulose5-phosphate <-> Glyceraldehyde3-phosphate + 2-(1,2-Dihydroxyethyl)-TPP | cytosol | 2.2.1.1, 2.2.1.3 | - | -
sn-glycerol-3-phosphate:NADP+ 1-oxidoreductase | NADP + Glycerol-3-phosphate <-> NADPH + H+ + Glyceraldehyde3-phosphate | cytosol | 1.1.1.177 | - | -
fructose 6-phosphate aldolase | D-fructose-6-phosphate <-> Glyceraldehyde3-phosphate + Glycerone | cytosol | - | - | -
pyridoxal-5'-phsophate synthase | L-Glutamine + H+ + ribose-5-phosphate + Glyceraldehyde3-phosphate <-> Pyridoxal phosphate + unknown 2 | cytosol | - | - | -
alanine transaminase | Pyridoxal phosphate + L-Alanine <-> Pyruvate + Pyridoxamine phosphate | cytosol | - | - | -
Pyruvate Ferredoxin Oxidoreductase | CO2 + Acetyl-CoA + H+ + Reducedferredoxin <-> CoA + Pyruvate + Oxidizedferredoxin | cytosol | 1.2.7.1 | - | -
2,3-Dimethylmalate pyruvate-lyase | (2R,3S)-2,3-Dimethylmalate <-> Pyruvate + Propionate | cytosol | - | - | -
S-Alkyl-L-cysteine alkylthiol-lyase (deaminating) | H2O + S-Alkyl-L-cysteine <-> NH3 + Pyruvate + Alkyl thiol | cytosol | 4.4.1.6 | - | -
2,2-Dialkylglycine carboxylyase(amino-transferring) | Pyruvate + H+ + 2,2-Dialkylglycine <-> CO2 + L-Alanine + Dialkyl ketone | cytosol | 4.1.1.64 | - | -
g-glutamyltransferase | L-Alanine + GSH <-> Cys-Gly + 5-L-Glutamyl-L-alanine | cytosol | - | - | -
rxn42246_c | H2O + 5-({(2R)-1-[(carboxylatomethyl)amino]-1-oxo-3-sulfanylpropan-2-yl}amino)-2,5-dioxopentanoate <-> 2-Oxoglutarate + Cys-Gly | cytosol | 3.5.1.128 | - | -
2-Oxoglutarate:NADP+ 2-oxidoreductase (CoA-succinylating) | NADP + CoA + 2-Oxoglutarate <-> NADPH + CO2 + Succinyl-CoA | cytosol | 1.2.1.52 | - | -
Succinyl-CoA hydrolase | H2O + Succinyl-CoA -> CoA + Succinate + H+ | cytosol | 3.1.2.3 | - | -
S-Succinylglutathione hydrolase | H2O + S-Succinylglutathione <-> Succinate + GSH + H+ | cytosol | 3.1.2.13 | - | -
succinyl-CoA:3-hydroxy-3-methylglutarate CoA-transferase | Succinyl-CoA + Meglutol <-> Succinate + HMG-CoA | cytosol | 2.8.3.13 | - | -
Succinyl-CoA:citramalate CoA-transferase | Succinyl-CoA + Citramalate <-> Succinate + Citramalyl-CoA | cytosol | 2.8.3.7 | - | -
(gibberellin-44),2-oxoglutarate:oxygen oxidoreductase | O2 + 2-Oxoglutarate + Gibberellin 44 <-> CO2 + Succinate + H+ + Gibberellin 19 | cytosol | 1.14.11.12 | - | -
Peptide-L-Aspartate,2-Oxoglutarate:Oxygen Oxidoreductase (3-Hydroxylating) | O2 + 2-Oxoglutarate + Peptide L-aspartate <-> CO2 + Succinate + Peptide 3-hydroxy-L-aspartate | cytosol | 1.14.11.16 | - | -
fumarate reductase | Fumarate + Menaquinol 8 <-> Succinate + Menaquinone 8 | cytosol | 1.3.99.1 | - | -
fumarate reductase | Fumarate + 2-Demethylmenaquinol 8 <-> Succinate + 2-Demethylmenaquinone 8 | cytosol | 1.3.99.1 | - | -
protoporphyrinogen oxidase (anaerobic) | 3 Fumarate + ProtoporphyrinogenIX <-> 3 Succinate + Protoporphyrin | cytosol | 1.3.3.4 | - | -
methyisocitrate lyase, mitochondrial | 2-Methylcitrate <-> Pyruvate + Succinate | cytosol | 4.1.3.30 | - | -
D-Amino acid dehydrogenase | H2O + FAD + D-Alanine <-> NH3 + Pyruvate + FADH2 | cytosol | 1.4.99.1 | - | -
L-Lactate dehydrogenase (menaquinone) | L-Lactate + Menaquinone 8 <-> Pyruvate + Menaquinol 8 | cytosol | 1.1.2.3 | - | -
pyruvate synthase | CoA + Pyruvate + 2 ferredoxin (oxidized) 2[4Fe-4S] <-> CO2 + Acetyl-CoA + H+ + 2 ferredoxin (reduced) 2[4Fe-4S] | cytosol | - | - | -
Acetyl-CoA:L-leucine N-acetyltransferase | Acetyl-CoA + L-Leucine -> CoA + H+ + N-Acetyl-L-leucine | cytosol | 2.3.1.66 | - | -
Acetyl-CoA:L-histidine N-acetyltransferase | Acetyl-CoA + L-Histidine -> CoA + N-Acetyl-L-histidine | cytosol | 2.3.1.33 | - | -
Acetyl-CoA:citrate CoA-transferase | Acetyl-CoA + Citrate <-> Acetate + (3S)-Citryl-CoA | cytosol | 2.8.3.10 | - | -
N-Acyl-O-acetylneuraminate O-acetylesterase | H2O + N-Acetyl-O-acetylneuraminate <-> Acetate + H+ + Neu5Ac | cytosol | 3.1.1.53 | - | -
N1-Acetylspermidine amidohydrolase | H2O + N1-Acetylspermidine <-> Acetate + Spermidine | cytosol | 3.5.1.48 | - | -
Acetyl-CoA:citramalate CoA-transferase | Acetyl-CoA + Citramalate <-> Acetate + L-Citramalyl-CoA | cytosol | 2.8.3.11 | - | -
O3-acetyl-L-serine:uracil 1-(2-amino-2-carboxyethyl)transferase | Uracil + O-Acetyl-L-serine <-> Acetate + H+ + Willardiine | cytosol | 2.5.1.53 | - | -
(E)-Glutaconate CoA-transferase | Acetyl-CoA + Glutaconic acid <-> Acetate + Glutaconyl-1-CoA | cytosol | 2.8.3.12 | - | -
4-Acetamidobutyryl-CoA amidohydrolase | H2O + 4-Acetamidobutanoyl-CoA <-> Acetate + 4-Aminobutanoyl-CoA | cytosol | 3.5.1.51 | - | -
Acetyl-CoA:5-hydroxypentanoate CoA-transferase | Acetyl-CoA + 5-Hydroxypentanoate <-> Acetate + 5-Hydroxypentanoyl-CoA | cytosol | 2.8.3.14 | - | -
O3-Acetyl-L-serine acetate-lyase (adding 3,4-dihydroxypyridin-1-yl) | O-Acetyl-L-serine + 3,4-Dihydroxypyridine <-> Acetate + 2 H+ + 3-(3,4-Dihydroxypyridin-1-yl)-L-alanine | cytosol | 2.5.1.52 | - | -
5-(4-Acetoxybut-1-ynyl)-2,2'-bithiophene O-acetylhydrolase | H2O + 5-(4-Acetoxybut-1-ynyl)-2,2'-bithiophene <-> Acetate + H+ + 5-(4-Hydroxybut-1-ynyl)-2,2'-bithiophene | cytosol | 3.1.1.54 | - | -
5-(3,4-Diacetoxybut-1-ynyl)-2,2'-bithiophene acetylhydrolase | H2O + 5-(3,4-Diacetoxybut-1-ynyl)-2,2'-bithiophene <-> Acetate + H+ + 5-(3-Hydroxy-4-acetoxybut-1-ynyl)-2,2'-bithiophene | cytosol | 3.1.1.66 | - | -
N- Acetylarylalkylamine amidohydrolase | H2O + N-Acetylaralkylamine <-> Acetate + Aralkylamine | cytosol | 3.5.1.76 | - | -
O-Acetylhomoserine succinate-lyase (adding cysteine) | Selenocysteine + O-Acetylhomoserine <-> Acetate + H+ + Selenocystathionine | cytosol | 2.5.1.48 | - | -
N8-acetylspermidine amidohydrolase | H2O + N8-Acetylspermidine <-> Acetate + Spermidine | cytosol | 3.5.1.48 | - | -
(S)-N-acetylphenylethylamine:H2O hydrolase | H2O + N-Acetylphenylethylamine <-> Acetate + Phenethylamine | cytosol | 3.5.1.85 | - | -
Acyl-CoA:acetate CoA-transferase | Acetate + Acyl-CoA <-> Acetyl-CoA + Alkanate | cytosol | 2.8.3.8 | - | -
Acetyl-CoA:maltose O-acetyltransferase | Acetyl-CoA + Maltose <-> CoA + Acetyl-maltose | cytosol | 2.3.1.79 | - | -
Acetyl-CoA:maltose O-acetyltransferase | Acetyl-CoA + alpha-Maltose <-> CoA + Acetyl-maltose | cytosol | 2.3.1.79 | - | -
Acetyl-CoA:maltose O-acetyltransferase | Acetyl-CoA + Maltose <-> CoA + Acetyl-maltose | cytosol | 2.3.1.79 | - | -
Acetyl-CoA:N-acetylneuraminate 4-O-acetyltransferase | Acetyl-CoA + Neu5Ac -> CoA + N-Acetyl-4-O-acetylneuraminate | cytosol | 2.3.1.44 | - | -
N-Acetyl-4-O-acetylneuraminate 4-O-acetylhydrolase | H2O + N-Acetyl-4-O-acetylneuraminate <-> Acetate + H+ + Neu5Ac | cytosol | 3.1.1.53 | - | -
Acetic-ester acetylhydrolase | H2O + Acetic ester <-> Acetate + Alcohol + H+ | cytosol | 3.1.1.6 | - | -
N-Acetyl-D-glucosaminylphosphatidylinositol acetyhydrolase | H2O + N-Acetyl-D-glucosaminylphosphatidylinositol <-> Acetate + D-Glucosaminylphosphatidylinositol | cytosol | 3.5.1.89 | - | -
2-Acetyl-1-alkyl-sn-glycerol acetylhydrolase | H2O + 1-Alkyl-2-acetyl-sn-glycerol <-> Acetate + H+ + 1-Alkyl-sn-glycerol | cytosol | 3.1.1.71 | - | -
3-Hydroxy-3-(4-methylpent-3-en-1-yl)-glutaryl-CoA-lyase | 2 H+ + 3-Hydroxy-3-(4-methylpent-3-en-1-yl)glutaryl-CoA <-> Acetate + 7-Methyl-3-oxooctanoyl-CoA | cytosol | 4.1.3.26 | - | -
Acetate:citrate-(pro-3S)-lyase(thiol-form) ligase (AMP-forming) | ATP + Acetate + Citrate (pro-3S)-lyase (thiol form) <-> PPi + AMP + H+ + Citrate (pro-3S)-lyase (acetyl form) | cytosol | 6.2.1.22 | - | -
[Citrate-(pro-3S)-lyase](acetyl-form) hydrolase | H2O + Citrate (pro-3S)-lyase (acetyl form) <-> Acetate + H+ + Citrate (pro-3S)-lyase (thiol form) | cytosol | 3.1.2.16 | - | -
17-O-acetylajmaline O-acetylhydrolase | H2O + 17-O-Acetylajmaline <-> Acetate + H+ + Ajmaline | cytosol | 3.1.1.80 | - | -
Acetyl-CoA:hexanoate-CoA transferase | Acetyl-CoA + Hexanoate <-> Acetate + Hexanoyl-CoA | cytosol | 2.8.3.8 | - | -
N-acetylornithine deacetylase | H2O + 2-Acetamido-5-oxopentanoate <-> Acetate + L-Glutamate5-semialdehyde | cytosol | - | - | -
N-acetylglucosaminylarchaeatidylinositol deacetylase | H2O + N-Acetyl-D-glucosaminyl archaetidylinositol <-> Acetate + glucosaminyl archaetidyl-myo-inositol | cytosol | - | - | -
1D-myo-inositol 2-Acetamido-2-deoxy-D-glucopyranoside deacetylase | H2O + 1D-myo-inositol 2-Acetamido-2-deoxy-D-glucopyranoside <-> Acetate + 1D-myo-inositol 2-deoxy-D-glucopyranoside | cytosol | - | - | -
Butyrl_Coa_acetyl_Coa_transferase | Acetyl-CoA + H+ + Butyrate <-> Acetate + M_Butyrate_Coa | cytosol | - | - | -
benzylacetate esterase | H2O + benzylacetate <-> Acetate + H+ + Phenylcarbinol | cytosol | - | - | -
4-hydroxybenzylacetate esterase | H2O + 4-hydroxybenzylacetate <-> Acetate + H+ + 4-Hydroxy-benzylalcohol | cytosol | - | - | -
Threonine dehydrogenase | H2O + NAD + L-Threonine <-> NADH + Acetate + Glycine + 2 H+ | cytosol | - | - | -
Isoamyl acetate-hydrolyzing esterase | H2O + Isoamyl acetate <-> Acetate + H+ + Isoamyl alcohol | cytosol | 3.1.1.M7 | - | -
Isobutyl acetate-hydrolyzing esterase | H2O + isobutyl acetate <-> Acetate + H+ + Isobutyl alcohol | cytosol | - | - | -
Butyrl-Coa-acetyl-Coa-transferase | Acetyl-CoA + H+ + Butyrate <-> Acetate + Butyrate-Coa | cytosol | - | - | -
UDP-3-0-acyl N-acetylglucosamine deacetylase | H2O + UDP-3-O-(3OH-C10:0)-N-acetylglucosamine <-> Acetate + UDP-3-O-(3OH-C10:0)-D-glucosamine | cytosol | - | - | -
acetyl-[acyl-carrier-protein]: malonateS-[acyl-carrier-protein]transferase | H+ + Malonate + Acetyl-ACP <-> Acetate + Malonyl-acyl-carrierprotein- | cytosol | 2.3.1.187 | - | -
N-Acetyl-9-O-acetylneuraminate 9-O-acetylhydrolase | H2O + N-Acetyl-9-O-acetylneuraminate <-> Acetate + H+ + Neu5Ac | cytosol | 3.1.1.53 | - | -
6-Acetyl-D-glucose acetylhydrolase | H2O + 6-Acetyl-D-glucose <-> Acetate + H+ + beta-D-Glucose | cytosol | 3.1.1.33 | - | -
6-Acetyl-D-glucose acetylhydrolase | H2O + 6-Acetyl-D-glucose <-> Acetate + H+ + ALPHA-D-GLUCOSE | cytosol | 3.1.1.33 | - | -
N-Acyl-O-acetylneuraminate O-acetylesterase | H2O + N-Acetyl-O-acetylneuraminate <-> Acetate + H+ + 5-acetamido-3,5-dideoxy-D-glycero-alpha-D-galacto-non-2-ulopyranosonate | cytosol | 3.1.1.53 | - | -
N-Acyl-O-acetylneuraminate O-acetylesterase | H2O + N-Acetyl-O-acetylneuraminate <-> Acetate + H+ + 5-acetamido-3,5-dideoxy-D-glycero-beta-D-galacto-non-2-ulopyranosonate | cytosol | 3.1.1.53 | - | -
N-Acetyl-4-O-acetylneuraminate 4-O-acetylhydrolase | H2O + N-Acetyl-4-O-acetylneuraminate <-> Acetate + H+ + 5-acetamido-3,5-dideoxy-D-glycero-alpha-D-galacto-non-2-ulopyranosonate | cytosol | 3.1.1.53 | - | -
N-Acetyl-4-O-acetylneuraminate 4-O-acetylhydrolase | H2O + N-Acetyl-4-O-acetylneuraminate <-> Acetate + H+ + 5-acetamido-3,5-dideoxy-D-glycero-beta-D-galacto-non-2-ulopyranosonate | cytosol | 3.1.1.53 | - | -